buteonis_protein (tomstoten/bionetwork_project): Pyrimidine metabolism
Organism: an organism or community that the file does not name
30 reactions and 28 genes.
The model file names no subsystems; reactions are grouped by the subsystem or pathway that their identifiers have in BiGG, VMH, KEGG or MetaCyc, so a group may be only a fragment of its pathway.
Identifiers like sti:Sthe_0940 are KEGG genes, often of other species, which seem to stand in for this genome's matching genes.

1. Deoxycytidine Triphosphate:Dna Deoxynucleotidyltransferase (Dna-Directed) (rxn05818_c), EC 2.7.7.7
   PPi -> dCTP  (cytosol)
   Genes: sti:Sthe_0940 or mgly:NCTC10194_00614 or mgly:NCTC10194_00038 or mgly:NCTC10194_00064 or gha:NCTC10459_00931 or mgly:NCTC10194_00615 or mgly:NCTC10194_00211 or aaxa:NCTC10138_00417 or mgly:NCTC10194_00009 or mgly:NCTC10194_00013

2. Deoxythymidine Triphosphate:Dna Deoxynucleotidyltransferase (Dna-Directed) (rxn05819_c), EC 2.7.7.7
   PPi -> TTP  (cytosol)
   Genes: sti:Sthe_0940 or mgly:NCTC10194_00614 or mgly:NCTC10194_00038 or mgly:NCTC10194_00064 or gha:NCTC10459_00931 or mgly:NCTC10194_00615 or mgly:NCTC10194_00211 or aaxa:NCTC10138_00417 or mgly:NCTC10194_00009 or mgly:NCTC10194_00013

3. Thioredoxin Reductase (Nadph) (rxn32758_c), EC 1.6.4.5, 1.8.1.9
   trdox + NADPH + H+ <-> trdrd + NADP  (cytosol)
   Genes: mgly:NCTC10194_00726 or psim:KR76_26690 or msal:DSM43276_02439

4. CARBPSYN-RXN (rxn38060_c), EC 6.3.5.5
   L-Glutamine + H2CO3 + H2O + 2 ATP -> L-Glutamate + Carbamoylphosphate + 2 ADP + Phosphate + 2 H+  (cytosol)
   Genes: haxi:HAALTHF_04080n

5. UTP:RNA uridylyltransferase (rxn05848_c), EC 2.7.7.48, 2.7.7.52, 2.7.7.6
   PPi -> UTP  (cytosol)
   Genes: mgly:NCTC10194_00673 or mgly:NCTC10194_00627 or mgly:NCTC10194_00672

6. Ctp:Rna Cytidylyltransferase (Dna-Directed) (rxn05847_c), EC 2.7.7.48, 2.7.7.6
   PPi -> CTP  (cytosol)
   Genes: mgly:NCTC10194_00673 or mgly:NCTC10194_00627 or mgly:NCTC10194_00672

7. P1,P4-Bis(5'-Uridyl)-Tetraphosphate Uridylohydrolase (rxn00714_c), EC 3.6.1.17
   UppppU + H2O -> UMP + UTP + H+  (cytosol)
   Genes: mfm:MfeM64YM_0702

8. Rxnqt-4150 (rxn31059_c), EC 3.1.3.5
   H2O + UMP -> Uridine + Phosphate  (cytosol)
   Genes: upr:UP3_c0081 or mboh:CO229_03250

9. Cytidine Deaminase (rxn33463_c), EC 3.5.4.5
   H2O + H+ + Cytidine <-> NH3 + Uridine  (cytosol)
   Genes: mgly:NCTC10194_00424

10. Uridine:Phosphate Alpha-D-Ribosyltransferase (rxn01366_c), EC 2.4.2.2, 2.4.2.3
   Phosphate + Uridine <-> Uracil + Ribose 1-phosphate  (cytosol)
   Genes: mgly:NCTC10194_00145

11. deoxyuridine:orthophosphate 2-deoxy-D-ribosyltransferase (rxn01799_c), EC 2.4.2.1, 2.4.2.23, 2.4.2.3
   Phosphate + Deoxyuridine <-> Uracil + deoxyribose-1-phosphate  (cytosol)
   Genes: mgly:NCTC10194_00144 or mgly:NCTC10194_00145

12. UMP diphosphorylase (rxn29942_c), EC 2.4.2.9
   Uracil + PRPP -> PPi + H+ + UMP  (cytosol)
   Genes: mgly:NCTC10194_00497

13. Ump Kinase (rxn32095_c), EC 2.7.4.14, 2.7.4.22, 2.7.4.4
   ATP + H+ + UMP <-> ADP + UDP  (cytosol)
   Genes: mgly:NCTC10194_00175 or mgly:NCTC10194_00034

14. Thymidine:Phosphate Deoxy-Alpha-D-Ribosyltransferase (rxn01146_c), EC 2.4.2.2, 2.4.2.4
   Phosphate + Thymidine <-> Thymine + deoxyribose-1-phosphate  (cytosol)
   Genes: mgly:NCTC10194_00145

15. Cytidine:orthophosphate alpha-D-ribosyltransferase (rxn01648_c), EC 2.4.2.2
   Cytosine + Ribose 1-phosphate -> Phosphate + Cytidine  (cytosol)
   Genes: mgly:NCTC10194_00145

16. 5'-Nucleotidase (Dcmp) (rxn29952_c), EC 3.1.3.-, 3.1.3.5
   dCMP + H2O -> Deoxycytidine + Phosphate  (cytosol)
   Genes: upr:UP3_c0081 or mboh:CO229_03250

17. Deoxycytidine aminohydrolase (rxn01800_c), EC 3.5.4.14, 3.5.4.5
   H2O + H+ + Deoxycytidine <-> NH3 + Deoxyuridine  (cytosol)
   Genes: mgly:NCTC10194_00424

18. ATP:deoxyuridine 5'-phosphotransferase (rxn01518_c), EC 2.7.1.21
   Deoxyuridine + ATP <-> dUMP + ADP + H+  (cytosol)
   Genes: mgly:NCTC10194_00234

19. 5'-Nucleotidase (Dump) (rxn29956_c), EC 3.1.3.5
   H2O + dUMP -> Phosphate + Deoxyuridine  (cytosol)
   Genes: upr:UP3_c0081 or mboh:CO229_03250

20. ATP:dUMP phosphotransferase (rxn30447_c), EC 2.7.4.4, 2.7.4.9
   ATP + H+ + dUMP <-> dUDP + ADP  (cytosol)
   Genes: mgly:NCTC10194_00012

21. 2',3'-Cyclic UMP 3'-nucleotidohydrolase (rxn19341_c), EC 3.1.4.16
   2',3'-Cyclic UMP + H2O <-> 3'-UMP + H+  (cytosol)
   Genes: upr:UP3_c0081

22. 3'-nucleotidase (3'-UMP) (rxn17767_c), EC 3.1.3.6
   H2O + 3'-UMP -> Phosphate + Uridine  (cytosol)
   Genes: upr:UP3_c0081

23. Cytidine-5'-Monophosphate Phosphohydrolase (rxn32982_c), EC 3.1.3.5, 3.1.3.91
   CMP + H2O -> Cytidine + Phosphate  (cytosol)
   Genes: upr:UP3_c0081 or mboh:CO229_03250

24. 2',3'-Cyclic CMP 3'-nucleotidohydrolase (rxn19340_c), EC 3.1.4.16
   2',3'-Cyclic CMP + H2O <-> 3'-CMP + H+  (cytosol)
   Genes: upr:UP3_c0081

25. 3'-nucleotidase (3'-cMP) (rxn17766_c), EC 3.1.3.6
   H2O + 3'-CMP -> Phosphate + Cytidine  (cytosol)
   Genes: upr:UP3_c0081

26. Cytidylate Kinase (rxn27766_c), EC 2.7.4.14, 2.7.4.25
   ATP + CMP + H+ <-> ADP + CDP  (cytosol)
   Genes: mgly:NCTC10194_00175

27. Cytidylate Kinase (rxn28376_c), EC 2.7.4.14, 2.7.4.25
   ATP + H+ + dCMP <-> dCDP + ADP  (cytosol)
   Genes: mgly:NCTC10194_00175

28. ATP:thymidine 5'-phosphotransferase (rxn01143_c), EC 2.7.1.21
   Thymidine + ATP <-> dTMP + ADP + H+  (cytosol)
   Genes: mgly:NCTC10194_00234

29. 5'-nucleotidase (dTMP) (rxn29955_c), EC 3.1.3.35, 3.1.3.5
   H2O + dTMP -> Phosphate + Thymidine  (cytosol)
   Genes: upr:UP3_c0081 or mboh:CO229_03250

30. Thymidylate Kinase (rxn33672_c), EC 2.7.4.12, 2.7.4.13, 2.7.4.9
   ATP + H+ + dTMP <-> dTDP + ADP  (cytosol)
   Genes: mgly:NCTC10194_00012